A KEGG organism pathway
Organism: Halobellus limi (Prokaryotes > Archaea > Methanobacteriota > Halobellus) (part 1 of 2)
Genes are placed on KEGG's reference pathway by orthology. The organism may not use every step.

## Reaction sequence 1
1. Pyruvate <=> (S)-2-Acetolactate. (S)-2-Acetolactate + CO2 <=> 2 Pyruvate (R00226, EC 2.2.1.6). Catalysed by acetolactate synthase I/II/III large subunit: ilvB (DV707_04560), DV707_09380, DV707_09440, DV707_13995; acetolactate synthase I/III small subunit: DV707_04555.
2. (S)-2-Acetolactate <=> 3-Hydroxy-3-methyl-2-oxobutanoic acid (R05071, EC 1.1.1.86). Catalysed by ketol-acid reductoisomerase: DV707_04550.
3. 3-Hydroxy-3-methyl-2-oxobutanoic acid <=> (R)-2,3-Dihydroxy-3-methylbutanoate. (R)-2,3-Dihydroxy-3-methylbutanoate + NADP+ <=> 3-Hydroxy-3-methyl-2-oxobutanoic acid + NADPH + H+ (R04440, EC 1.1.1.86). Catalysed by ketol-acid reductoisomerase: DV707_04550.
  Alternative to steps 2-3: (S)-2-Acetolactate => (R)-2,3-Dihydroxy-3-methylbutanoate. (R)-2,3-Dihydroxy-3-methylbutanoate + NADP+ <=> (S)-2-Acetolactate + NADPH + H+ (R04439, EC 1.1.1.86). Catalysed by ketol-acid reductoisomerase: DV707_04550.
4. (R)-2,3-Dihydroxy-3-methylbutanoate <=> 3-Methyl-2-oxobutanoic acid. (R)-2,3-Dihydroxy-3-methylbutanoate <=> 3-Methyl-2-oxobutanoic acid + H2O (R04441, EC 4.2.1.9). Catalysed by dihydroxy-acid dehydratase: ilvD (DV707_05190).
5. 3-Methyl-2-oxobutanoic acid <=> L-Valine. L-Valine + 2-Oxoglutarate <=> 3-Methyl-2-oxobutanoic acid + L-Glutamate (R01214, EC 2.6.1.42). Catalysed by branched-chain amino acid aminotransferase: DV707_02590, DV707_13445.
6. New starting compound: 2-Oxobutanoate <=> (S)-2-Aceto-2-hydroxybutanoate. Pyruvate + 2-Oxobutanoate <=> (S)-2-Aceto-2-hydroxybutanoate + CO2 (R08648, EC 2.2.1.6). Catalysed by acetolactate synthase I/II/III large subunit: ilvB, DV707_09380, DV707_09440, DV707_13995; acetolactate synthase I/III small subunit: DV707_04555.
7. (S)-2-Aceto-2-hydroxybutanoate <=> (R)-3-Hydroxy-3-methyl-2-oxopentanoate (R05069, EC 1.1.1.86). Catalysed by ketol-acid reductoisomerase: DV707_04550.
8. (R)-3-Hydroxy-3-methyl-2-oxopentanoate <=> (R)-2,3-Dihydroxy-3-methylpentanoate. (R)-2,3-Dihydroxy-3-methylpentanoate + NADP+ <=> (R)-3-Hydroxy-3-methyl-2-oxopentanoate + NADPH + H+ (R05068, EC 1.1.1.86). Catalysed by ketol-acid reductoisomerase: DV707_04550.
9. (R)-2,3-Dihydroxy-3-methylpentanoate <=> (S)-3-Methyl-2-oxopentanoic acid. (R)-2,3-Dihydroxy-3-methylpentanoate <=> (S)-3-Methyl-2-oxopentanoic acid + H2O (R05070, EC 4.2.1.9). Catalysed by dihydroxy-acid dehydratase: ilvD.
10. (S)-3-Methyl-2-oxopentanoic acid <=> L-Isoleucine. L-Isoleucine + 2-Oxoglutarate <=> (S)-3-Methyl-2-oxopentanoic acid + L-Glutamate (R02199, EC 2.6.1.42). Catalysed by branched-chain amino acid aminotransferase: DV707_02590, DV707_13445.

## Reaction sequence 2 (genes listed for only part of it)
1. Acetyl-CoA <=> Acetoacetyl-CoA. 2 Acetyl-CoA <=> CoA + Acetoacetyl-CoA (R00238, EC 2.3.1.16, 2.3.1.9). Catalysed by acetyl-CoA C-acetyltransferase: DV707_09305, DV707_11105; acetyl-CoA acyltransferase: DV707_01950.
2. Acetoacetyl-CoA + Acetyl-CoA <=> (S)-3-Hydroxy-3-methylglutaryl-CoA. (S)-3-Hydroxy-3-methylglutaryl-CoA + CoA <=> Acetyl-CoA + H2O + Acetoacetyl-CoA (R01978, EC 2.3.3.10). Catalysed by hydroxymethylglutaryl-CoA synthase: DV707_03890.
3. (S)-3-Hydroxy-3-methylglutaryl-CoA <=> (R)-Mevalonate. (R)-Mevalonate + CoA + 2 NADP+ <=> (S)-3-Hydroxy-3-methylglutaryl-CoA + 2 NADPH + 2 H+ (R02082, EC 1.1.1.34). Catalysed by hydroxymethylglutaryl-CoA reductase (NADPH): hmgA (DV707_03295).
4. (R)-Mevalonate <=> (R)-5-Phosphomevalonate. ATP + (R)-Mevalonate <=> ADP + (R)-5-Phosphomevalonate (R02245, EC 2.7.1.36). Catalysed by mevalonate kinase: mvk (DV707_05555).
5. (R)-5-Phosphomevalonate <=> trans-Anhydromevalonate 5-phosphate. Reaction R12894. No gene is listed for this step.
6. trans-Anhydromevalonate 5-phosphate <=> Isopentenyl phosphate. Reaction R12895. No gene is listed for this step.
  Alternative to steps 5-6: (R)-5-Phosphomevalonate <=> Isopentenyl phosphate. (R)-5-Phosphomevalonate + ATP <=> Isopentenyl phosphate + ADP + Orthophosphate + CO2 (R10561, EC 4.1.1.99). Catalysed by phosphomevalonate decarboxylase: DV707_07860.
7. From the product of step 3: (R)-Mevalonate <=> (R)-Mevalonate 3-phosphate. Reaction R10779. No gene is listed for this step.
8. (R)-Mevalonate 3-phosphate <=> (R)-Mevalonate 3,5-bisphosphate. Reaction R10780. No gene is listed for this step.
9. (R)-Mevalonate 3,5-bisphosphate <=> Isopentenyl phosphate. Reaction R10781. No gene is listed for this step.
10. Isopentenyl phosphate <=> Isopentenyl diphosphate. ATP + Isopentenyl phosphate <=> ADP + Isopentenyl diphosphate (R10093, EC 2.7.4.26). Catalysed by isopentenyl phosphate kinase: DV707_05560.
11. Isopentenyl diphosphate <=> Dimethylallyl diphosphate (R01123, EC 5.3.3.2). Catalysed by isopentenyl-diphosphate Delta-isomerase: DV707_05045.

## Reaction sequence 3
1. Chorismate <=> Anthranilate. Chorismate + Ammonia <=> Anthranilate + Pyruvate + H2O (R00985, EC 4.1.3.27). Catalysed by anthranilate synthase component I: trpE (DV707_06395), DV707_15425; anthranilate synthase component II: DV707_06390, DV707_15420. Alternatively: Chorismate + L-Glutamine <=> Anthranilate + Pyruvate + L-Glutamate (R00986, EC 4.1.3.27). Catalysed by anthranilate synthase component I: trpE, DV707_15425; anthranilate synthase component II: DV707_06390, DV707_15420.
2. Anthranilate <=> N-(5-Phospho-D-ribosyl)anthranilate. N-(5-Phospho-D-ribosyl)anthranilate + Diphosphate <=> Anthranilate + 5-Phospho-alpha-D-ribose 1-diphosphate (R01073, EC 2.4.2.18). Catalysed by anthranilate phosphoribosyltransferase: DV707_06610.
3. N-(5-Phospho-D-ribosyl)anthranilate <=> 1-(2-Carboxyphenylamino)-1-deoxy-D-ribulose 5-phosphate (R03509, EC 5.3.1.24). Catalysed by phosphoribosylanthranilate isomerase: DV707_06400.
4. 1-(2-Carboxyphenylamino)-1-deoxy-D-ribulose 5-phosphate <=> Indoleglycerol phosphate. 1-(2-Carboxyphenylamino)-1-deoxy-D-ribulose 5-phosphate <=> Indoleglycerol phosphate + CO2 + H2O (R03508, EC 4.1.1.48). Catalysed by indole-3-glycerol phosphate synthase: DV707_12085.
5. Indoleglycerol phosphate <=> L-Tryptophan. L-Serine + Indoleglycerol phosphate <=> L-Tryptophan + D-Glyceraldehyde 3-phosphate + H2O (R02722, EC 4.2.1.20). Catalysed by tryptophan synthase alpha chain: DV707_12095; tryptophan synthase beta chain: trpB (DV707_10380), trpB (DV707_12090).

## Reaction sequence 4
1. L-Aspartate <=> 4-Phospho-L-aspartate. ATP + L-Aspartate <=> ADP + 4-Phospho-L-aspartate (R00480, EC 2.7.2.4). Catalysed by aspartate kinase: DV707_00535.
2. 4-Phospho-L-aspartate <=> L-Aspartate 4-semialdehyde. L-Aspartate 4-semialdehyde + Orthophosphate + NADP+ <=> 4-Phospho-L-aspartate + NADPH + H+ (R02291, EC 1.2.1.11). Catalysed by aspartate-semialdehyde dehydrogenase: asd (DV707_05175).
3. L-Aspartate 4-semialdehyde <=> L-Homoserine. L-Homoserine + NAD+ <=> L-Aspartate 4-semialdehyde + NADH + H+ (R01773, EC 1.1.1.3). Catalysed by homoserine dehydrogenase: DV707_02270. Alternatively: L-Homoserine + NADP+ <=> L-Aspartate 4-semialdehyde + NADPH + H+ (R01775, EC 1.1.1.3). Catalysed by homoserine dehydrogenase: DV707_02270.
4. L-Homoserine <=> O-Phospho-L-homoserine. ATP + L-Homoserine <=> ADP + O-Phospho-L-homoserine (R01771, EC 2.7.1.39). Catalysed by homoserine kinase: DV707_03745.
5. O-Phospho-L-homoserine <=> L-Threonine. O-Phospho-L-homoserine + H2O <=> L-Threonine + Orthophosphate (R01466, EC 4.2.3.1). Catalysed by threonine synthase: DV707_00300, DV707_11535, DV707_12925.

## Reaction sequence 5
1. Lycopene <=> Dihydroisopentenyldehydrorhodopin. Dimethylallyl diphosphate + Lycopene + H2O <=> Dihydroisopentenyldehydrorhodopin + Diphosphate (R12285, EC 2.5.1.150). Catalysed by lycopene elongase/hydratase (dihydrobisanhydrobacterioruberin-forming): DV707_06360.
2. Dihydroisopentenyldehydrorhodopin <=> Isopentenyldehydrorhodopin. Dihydroisopentenyldehydrorhodopin + Acceptor <=> Isopentenyldehydrorhodopin + Reduced acceptor (R12708, EC 1.3.99.37). Catalysed by 1-hydroxy-2-isopentenylcarotenoid 3,4-desaturase: crtI (DV707_06355).
3. Isopentenyldehydrorhodopin <=> Dihydrobisanhydrobacterioruberin. Dimethylallyl diphosphate + Isopentenyldehydrorhodopin + H2O <=> Dihydrobisanhydrobacterioruberin + Diphosphate (R12286, EC 2.5.1.150). Catalysed by lycopene elongase/hydratase (dihydrobisanhydrobacterioruberin-forming): DV707_06360.
4. Dihydrobisanhydrobacterioruberin <=> Bisanhydrobacterioruberin. Dihydrobisanhydrobacterioruberin + Acceptor <=> Bisanhydrobacterioruberin + Reduced acceptor (R12709, EC 1.3.99.37). Catalysed by 1-hydroxy-2-isopentenylcarotenoid 3,4-desaturase: crtI.
5. Bisanhydrobacterioruberin <=> Monoanhydrobacterioruberin. Monoanhydrobacterioruberin <=> Bisanhydrobacterioruberin + H2O (R12712, EC 4.2.1.161). Catalysed by bisanhydrobacterioruberin hydratase: DV707_06365.
6. Monoanhydrobacterioruberin <=> Bacterioruberin. Bacterioruberin <=> Monoanhydrobacterioruberin + H2O (R12711, EC 4.2.1.161). Catalysed by bisanhydrobacterioruberin hydratase: DV707_06365.

## Reaction sequence 6
1. Siroheme <=> 12,18-Didecarboxysiroheme. Siroheme <=> 12,18-Didecarboxysiroheme + 2 CO2 (R12000, EC 4.1.1.111). Catalysed by siroheme decarboxylase: DV707_03450, DV707_06605.
2. 12,18-Didecarboxysiroheme <=> Fe-coproporphyrin III (R12001). Catalysed by Fe-coproporphyrin III synthase: DV707_09015.
3. Fe-coproporphyrin III <=> Heme. Fe-coproporphyrin III + 2 S-Adenosyl-L-methionine <=> Heme + 2 CO2 + 2 5'-Deoxyadenosine + 2 L-Methionine (R12002, EC 1.3.98.6). Catalysed by AdoMet-dependent heme synthase: DV707_15920. Alternatively: Fe-coproporphyrin III + 2 Hydrogen peroxide <=> Heme + 2 CO2 + 4 H2O (R11522, EC 1.3.98.5). Catalysed by hydrogen peroxide-dependent heme synthase: DV707_14565.

## Reaction sequence 7
1. Dimethylallyl diphosphate + Isopentenyl diphosphate <=> Geranyl diphosphate. Dimethylallyl diphosphate + Isopentenyl diphosphate <=> Diphosphate + Geranyl diphosphate (R01658, EC 2.5.1.1). Catalysed by geranylgeranyl diphosphate synthase, type I: DV707_02770, DV707_05220.
2. Geranyl diphosphate + Isopentenyl diphosphate <=> trans,trans-Farnesyl diphosphate. Geranyl diphosphate + Isopentenyl diphosphate <=> Diphosphate + trans,trans-Farnesyl diphosphate (R02003, EC 2.5.1.10). Catalysed by geranylgeranyl diphosphate synthase, type I: DV707_02770, DV707_05220.
3. trans,trans-Farnesyl diphosphate + Isopentenyl diphosphate <=> Geranylgeranyl diphosphate. trans,trans-Farnesyl diphosphate + Isopentenyl diphosphate <=> Diphosphate + Geranylgeranyl diphosphate (R02061, EC 2.5.1.29). Catalysed by geranylgeranyl diphosphate synthase, type I: DV707_02770, DV707_05220.

## Reaction sequence 8
1. L-Serine <=> O-Acetyl-L-serine. L-Serine + Acetyl-CoA <=> O-Acetyl-L-serine + CoA (R00586, EC 2.3.1.30). Catalysed by serine O-acetyltransferase: DV707_15640.
2. O-Acetyl-L-serine + Hydrogen sulfide <=> L-Cysteine. O-Acetyl-L-serine + Hydrogen sulfide <=> L-Cysteine + Acetate (R00897, EC 2.5.1.47). Catalysed by cysteine synthase: DV707_07350.

## Reaction sequence 9 (genes listed for only part of it)
1. 5-Phospho-alpha-D-ribose 1-diphosphate <=> 1-(5-Phospho-D-ribosyl)-ATP. 1-(5-Phospho-D-ribosyl)-ATP + Diphosphate <=> ATP + 5-Phospho-alpha-D-ribose 1-diphosphate (R01071, EC 2.4.2.17). Catalysed by ATP phosphoribosyltransferase: DV707_00925.
2. 1-(5-Phospho-D-ribosyl)-ATP <=> Phosphoribosyl-AMP. 1-(5-Phospho-D-ribosyl)-ATP + H2O <=> Phosphoribosyl-AMP + Diphosphate (R04035, EC 3.6.1.31). Catalysed by phosphoribosyl-ATP pyrophosphohydrolase: hisE (DV707_13815).
3. Phosphoribosyl-AMP <=> 5-(5-Phospho-D-ribosylaminoformimino)-1-(5-phosphoribosyl)-imidazole-4-carboxamide. Phosphoribosyl-AMP + H2O <=> 5-(5-Phospho-D-ribosylaminoformimino)-1-(5-phosphoribosyl)-imidazole-4-carboxamide (R04037, EC 3.5.4.19). Catalysed by phosphoribosyl-AMP cyclohydrolase: DV707_01035.
4. 5-(5-Phospho-D-ribosylaminoformimino)-1-(5-phosphoribosyl)-imidazole-4-carboxamide <=> N-(5'-Phospho-D-1'-ribulosylformimino)-5-amino-1-(5''-phospho-D-ribosyl)-4-imidazolecarboxamide (R04640, EC 5.3.1.16). Catalysed by phosphoribosylformimino-5-aminoimidazole carboxamide ribotide isomerase: DV707_01005.
5. N-(5'-Phospho-D-1'-ribulosylformimino)-5-amino-1-(5''-phospho-D-ribosyl)-4-imidazolecarboxamide <=> D-erythro-1-(Imidazol-4-yl)glycerol 3-phosphate. N-(5'-Phospho-D-1'-ribulosylformimino)-5-amino-1-(5''-phospho-D-ribosyl)-4-imidazolecarboxamide + L-Glutamine <=> D-erythro-1-(Imidazol-4-yl)glycerol 3-phosphate + 1-(5'-Phosphoribosyl)-5-amino-4-imidazolecarboxamide + L-Glutamate (R04558, EC 4.3.2.10). Catalysed by imidazole glycerol-phosphate synthase subunit HisF: DV707_12375; imidazole glycerol-phosphate synthase subunit HisH: DV707_14115.
6. D-erythro-1-(Imidazol-4-yl)glycerol 3-phosphate <=> 3-(Imidazol-4-yl)-2-oxopropyl phosphate. D-erythro-1-(Imidazol-4-yl)glycerol 3-phosphate <=> 3-(Imidazol-4-yl)-2-oxopropyl phosphate + H2O (R03457, EC 4.2.1.19). Catalysed by imidazoleglycerol-phosphate dehydratase: DV707_00920.
7. 3-(Imidazol-4-yl)-2-oxopropyl phosphate <=> L-Histidinol phosphate. L-Histidinol phosphate + 2-Oxoglutarate <=> 3-(Imidazol-4-yl)-2-oxopropyl phosphate + L-Glutamate (R03243, EC 2.6.1.9). Catalysed by histidinol-phosphate aminotransferase: DV707_08905.
8. L-Histidinol phosphate <=> L-Histidinol. Reaction R03013. No gene is listed for this step.
9. L-Histidinol <=> L-Histidinal. L-Histidinol + NAD+ <=> L-Histidinal + NADH + H+ (R03012, EC 1.1.1.23). Catalysed by histidinol dehydrogenase: hisD (DV707_05240).
10. L-Histidinal <=> L-Histidine. L-Histidinal + H2O + NAD+ <=> L-Histidine + NADH + H+ (R01163, EC 1.1.1.23). Catalysed by histidinol dehydrogenase: hisD.

## Reaction sequence 10 (genes listed for only part of it)
1. L-Aspartate <=> 4-Phospho-L-aspartate. Reaction R00480 (DV707_00535), as in step 1 of reaction sequence 4.
2. 4-Phospho-L-aspartate <=> L-Aspartate 4-semialdehyde. Reaction R02291 (asd), as in step 2 of reaction sequence 4.
3. L-Aspartate 4-semialdehyde <=> (2S,4S)-4-Hydroxy-2,3,4,5-tetrahydrodipicolinate. L-Aspartate 4-semialdehyde + Pyruvate <=> (2S,4S)-4-Hydroxy-2,3,4,5-tetrahydrodipicolinate + H2O (R10147, EC 4.3.3.7). Catalysed by 4-hydroxy-tetrahydrodipicolinate synthase: DV707_10980.
4. (2S,4S)-4-Hydroxy-2,3,4,5-tetrahydrodipicolinate <=> 2,3,4,5-Tetrahydrodipicolinate. 2,3,4,5-Tetrahydrodipicolinate + NAD+ + H2O <=> (2S,4S)-4-Hydroxy-2,3,4,5-tetrahydrodipicolinate + NADH + H+ (R04198, EC 1.17.1.8). Catalysed by 4-hydroxy-tetrahydrodipicolinate reductase: dapB (DV707_10975). Alternatively: 2,3,4,5-Tetrahydrodipicolinate + NADP+ + H2O <=> (2S,4S)-4-Hydroxy-2,3,4,5-tetrahydrodipicolinate + NADPH + H+ (R04199, EC 1.17.1.8). Catalysed by 4-hydroxy-tetrahydrodipicolinate reductase: dapB.
5. 2,3,4,5-Tetrahydrodipicolinate <=> LL-2,6-Diaminoheptanedioate. Reaction R07613. No gene is listed for this step.
6. LL-2,6-Diaminoheptanedioate <=> meso-2,6-Diaminoheptanedioate (R02735, EC 5.1.1.7). Catalysed by diaminopimelate epimerase: dapF (DV707_10960).
7. meso-2,6-Diaminoheptanedioate <=> L-Lysine. meso-2,6-Diaminoheptanedioate <=> L-Lysine + CO2 (R00451, EC 4.1.1.20). Catalysed by diaminopimelate decarboxylase: lysA (DV707_10965).

## Reaction sequence 11 (genes listed for only part of it)
1. L-Glutamyl-tRNA(Glu) <=> (S)-4-Amino-5-oxopentanoate. L-Glutamyl-tRNA(Glu) + NADPH + H+ <=> (S)-4-Amino-5-oxopentanoate + tRNA(Glu) + NADP+ (R04109, EC 1.2.1.70). Catalysed by glutamyl-tRNA reductase: DV707_03440.
2. (S)-4-Amino-5-oxopentanoate <=> 5-Aminolevulinate. 5-Aminolevulinate <=> (S)-4-Amino-5-oxopentanoate (R02272, EC 5.4.3.8). Catalysed by glutamate-1-semialdehyde 2,1-aminomutase: DV707_00600.
3. 5-Aminolevulinate <=> Porphobilinogen. 2 5-Aminolevulinate <=> Porphobilinogen + 2 H2O (R00036, EC 4.2.1.24). Catalysed by porphobilinogen synthase: DV707_00570.
4. Porphobilinogen <=> Hydroxymethylbilane. 4 Porphobilinogen + H2O <=> Hydroxymethylbilane + 4 Ammonia (R00084, EC 2.5.1.61). Catalysed by hydroxymethylbilane synthase: hemC (DV707_00615).
5. Hydroxymethylbilane <=> Uroporphyrinogen III. Hydroxymethylbilane <=> Uroporphyrinogen III + H2O (R03165, EC 4.2.1.75). Catalysed by uroporphyrinogen-III synthase: DV707_00625.
6. Uroporphyrinogen III <=> Precorrin 2. 2 S-Adenosyl-L-methionine + Uroporphyrinogen III <=> 2 S-Adenosyl-L-homocysteine + Precorrin 2 (R03194, EC 2.1.1.107). Catalysed by uroporphyrin-III C-methyltransferase: cobA (DV707_00620).
7. Precorrin 2 <=> Sirohydrochlorin. Precorrin 2 + NAD+ <=> Sirohydrochlorin + NADH + H+ (R03947, EC 1.3.1.76). Catalysed by precorrin-2 dehydrogenase: DV707_03445.
8. Sirohydrochlorin <=> Siroheme. Reaction R02864. No gene is listed for this step.

## Reaction sequence 12 (genes listed for only part of it)
1. Phosphoenolpyruvate + D-Erythrose 4-phosphate <=> 2-Dehydro-3-deoxy-D-arabino-heptonate 7-phosphate. Reaction R01826. No gene is listed for this step.
2. 2-Dehydro-3-deoxy-D-arabino-heptonate 7-phosphate <=> 3-Dehydroquinate. Reaction R03083. No gene is listed for this step.
3. 3-Dehydroquinate <=> 3-Dehydroshikimate. 3-Dehydroquinate <=> 3-Dehydroshikimate + H2O (R03084, EC 4.2.1.10). Catalysed by 3-dehydroquinate dehydratase I: DV707_10525.
4. 3-Dehydroshikimate <=> Shikimate. Shikimate + NADP+ <=> 3-Dehydroshikimate + NADPH + H+ (R02413, EC 1.1.1.25). Catalysed by shikimate dehydrogenase: DV707_13165.
5. Shikimate <=> Shikimate 3-phosphate. ATP + Shikimate <=> ADP + Shikimate 3-phosphate (R02412, EC 2.7.1.71). Catalysed by shikimate kinase: DV707_08480.
6. Shikimate 3-phosphate <=> 5-O-(1-Carboxyvinyl)-3-phosphoshikimate. Phosphoenolpyruvate + Shikimate 3-phosphate <=> Orthophosphate + 5-O-(1-Carboxyvinyl)-3-phosphoshikimate (R03460, EC 2.5.1.19). Catalysed by 3-phosphoshikimate 1-carboxyvinyltransferase: aroA (DV707_08980).
7. 5-O-(1-Carboxyvinyl)-3-phosphoshikimate <=> Chorismate. 5-O-(1-Carboxyvinyl)-3-phosphoshikimate <=> Chorismate + Orthophosphate (R01714, EC 4.2.3.5). Catalysed by chorismate synthase: DV707_08970.

## Reaction sequence 13 (genes listed for only part of it)
1. Ammonia <=> L-Glutamine. ATP + L-Glutamate + Ammonia <=> ADP + Orthophosphate + L-Glutamine (R00253, EC 6.3.1.2). Catalysed by glutamine synthetase: glnA (DV707_01800).
2. L-Glutamine <=> Carbamoyl phosphate. 2 ATP + L-Glutamine + HCO3- + H2O <=> 2 ADP + Orthophosphate + L-Glutamate + Carbamoyl phosphate (R00575, EC 6.3.5.5). Catalysed by carbamoyl-phosphate synthase large subunit: DV707_03730; carbamoyl-phosphate synthase small subunit: DV707_04140.
3. Carbamoyl phosphate <=> L-Citrulline. Carbamoyl phosphate + L-Ornithine <=> Orthophosphate + L-Citrulline (R01398, EC 2.1.3.3). Catalysed by ornithine carbamoyltransferase: argF (DV707_00765).
4. L-Citrulline <=> N-(L-Arginino)succinate. ATP + L-Citrulline + L-Aspartate <=> AMP + Diphosphate + N-(L-Arginino)succinate (R01954, EC 6.3.4.5). Catalysed by argininosuccinate synthase: DV707_00725.
5. N-(L-Arginino)succinate <=> L-Arginine. N-(L-Arginino)succinate <=> Fumarate + L-Arginine (R01086, EC 4.3.2.1). Catalysed by argininosuccinate lyase: argH (DV707_00730).
6. L-Arginine <=> CO2 + Ammonia. Reaction R13308. No gene is listed for this step.

## Reaction sequence 14 (genes listed for only part of it)
1. Acetyl-CoA + Oxaloacetate <=> Citrate. Citrate + CoA <=> Acetyl-CoA + H2O + Oxaloacetate (R00351, EC 2.3.3.1, 2.3.3.5). Catalysed by citrate synthase: DV707_16425; 2-methylcitrate synthase: DV707_12905.
2. Citrate <=> cis-Aconitate. Citrate <=> cis-Aconitate + H2O (R01325, EC 4.2.1.3). Catalysed by aconitate hydratase A / 2-methylisocitrate dehydratase: DV707_02505, acnA (DV707_17940).
3. cis-Aconitate <=> Isocitrate. Isocitrate <=> cis-Aconitate + H2O (R01900, EC 4.2.1.3). Catalysed by aconitate hydratase A / 2-methylisocitrate dehydratase: DV707_02505, acnA.
4. Isocitrate <=> Glyoxylate. Reaction R00479. No gene is listed for this step.
5. Acetyl-CoA + Glyoxylate => (S)-Malate. L-Malyl-CoA <=> Acetyl-CoA + Glyoxylate (R00473, EC 4.1.3.24). Catalysed by bifunctional (S)-malyl-CoA lyase/thioesterase: DV707_13970. Then: L-Malyl-CoA + H2O <=> (S)-Malate + CoA (R10612, EC 3.1.2.30). Catalysed by bifunctional (S)-malyl-CoA lyase/thioesterase: DV707_13970.
6. (S)-Malate <=> Oxaloacetate. (S)-Malate + NAD+ <=> Oxaloacetate + NADH + H+ (R00342, EC 1.1.1.37). Catalysed by malate dehydrogenase: DV707_01215, DV707_07810, DV707_14000.

## Reaction sequence 15 (genes listed for only part of it)
1. L-Valine <=> 3-Methyl-2-oxobutanoic acid. Reaction R01214 (DV707_02590, DV707_13445), as in step 5 of reaction sequence 1.
2. 3-Methyl-2-oxobutanoic acid <=> 2-Dehydropantoate. 5,10-Methylenetetrahydrofolate + 3-Methyl-2-oxobutanoic acid + H2O <=> Tetrahydrofolate + 2-Dehydropantoate (R01226, EC 2.1.2.11). Catalysed by 3-methyl-2-oxobutanoate hydroxymethyltransferase: panB (DV707_14210).
3. 2-Dehydropantoate <=> (R)-Pantoate. (R)-Pantoate + NADP+ <=> 2-Dehydropantoate + NADPH + H+ (R02472, EC 1.1.1.169). Catalysed by 2-dehydropantoate 2-reductase: DV707_14205.
4. New starting compound: L-Aspartate <=> beta-Alanine. L-Aspartate <=> beta-Alanine + CO2 (R00489, EC 4.1.1.11). Catalysed by tyrosine decarboxylase / aspartate 1-decarboxylase: mfnA (DV707_11510).
5. (R)-Pantoate + beta-Alanine <=> Pantothenate. Reaction R02473. No gene is listed for this step.

## Reaction sequence 16
1. 3-Methyl-2-oxobutanoic acid + Acetyl-CoA <=> alpha-Isopropylmalate. alpha-Isopropylmalate + CoA <=> Acetyl-CoA + 3-Methyl-2-oxobutanoic acid + H2O (R01213, EC 2.3.3.13). Catalysed by 2-isopropylmalate synthase: DV707_04570.
2. alpha-Isopropylmalate <=> (2R,3S)-3-Isopropylmalate. alpha-Isopropylmalate <=> 2-Isopropylmaleate + H2O (R03968, EC 4.2.1.33). Catalysed by 3-isopropylmalate/(R)-2-methylmalate dehydratase small subunit: leuD (DV707_04540). Then: (2R,3S)-3-Isopropylmalate <=> 2-Isopropylmaleate + H2O (R04001, EC 4.2.1.33). Catalysed by 3-isopropylmalate/(R)-2-methylmalate dehydratase small subunit: leuD.
3. (2R,3S)-3-Isopropylmalate => 4-Methyl-2-oxopentanoate. (2R,3S)-3-Isopropylmalate + NAD+ <=> (2S)-2-Isopropyl-3-oxosuccinate + NADH + H+ (R04426, EC 1.1.1.85). Catalysed by 3-isopropylmalate dehydrogenase: DV707_04535. Then: 4-Methyl-2-oxopentanoate + CO2 <=> (2S)-2-Isopropyl-3-oxosuccinate (R01652). Non-enzymatic.

## Reaction sequence 17
1. Chorismate <=> Prephenate (R01715, EC 5.4.99.5). Catalysed by chorismate mutase: DV707_08475.
2. Prephenate <=> Phenylpyruvate. Prephenate <=> Phenylpyruvate + H2O + CO2 (R01373, EC 4.2.1.51). Catalysed by prephenate dehydratase: DV707_14110.
3. Phenylpyruvate <=> L-Phenylalanine. L-Phenylalanine + 2-Oxoglutarate <=> Phenylpyruvate + L-Glutamate (R00694, EC 2.6.1.1, 2.6.1.9). Catalysed by aspartate aminotransferase: DV707_06835, DV707_08670; histidinol-phosphate aminotransferase: DV707_08905.

## Reaction sequence 18 (genes listed for only part of it)
1. Lycopene <=> gamma-Carotene (R05341, EC 5.5.1.19). Catalysed by lycopene beta-cyclase: DV707_02695.
2. gamma-Carotene <=> beta-Carotene (R03824, EC 5.5.1.19). Catalysed by lycopene beta-cyclase: DV707_02695.
3. beta-Carotene <=> beta-Cryptoxanthin. Reaction R07558. No gene is listed for this step.
4. beta-Cryptoxanthin <=> Zeaxanthin. Reaction R07559. No gene is listed for this step.

## Further reactions
  trans,trans-Farnesyl diphosphate <=> Presqualene diphosphate. 2 trans,trans-Farnesyl diphosphate <=> Diphosphate + Presqualene diphosphate (R00702, EC 2.5.1.21). Catalysed by farnesyl-diphosphate farnesyltransferase: DV707_10300.
  Presqualene diphosphate <=> Squalene. Presqualene diphosphate + NADPH + H+ <=> Diphosphate + Squalene + NADP+ (R02872, EC 2.5.1.21). Catalysed by farnesyl-diphosphate farnesyltransferase: DV707_10300.
  3-Oxo-OPC8-CoA <=> OPC6-CoA. OPC6-CoA + Acetyl-CoA <=> CoA + 3-Oxo-OPC8-CoA (R07891, EC 2.3.1.16). Catalysed by acetyl-CoA acyltransferase: DV707_01950.
  3-Oxo-OPC6-CoA <=> OPC4-CoA. OPC4-CoA + Acetyl-CoA <=> CoA + 3-Oxo-OPC6-CoA (R07895, EC 2.3.1.16). Catalysed by acetyl-CoA acyltransferase: DV707_01950.
  3-Oxo-OPC4-CoA <=> (+)-7-Isojasmonic acid CoA. (+)-7-Isojasmonic acid CoA + Acetyl-CoA <=> CoA + 3-Oxo-OPC4-CoA (R07899, EC 2.3.1.16). Catalysed by acetyl-CoA acyltransferase: DV707_01950.
  2-Methyl-6-phytylquinol <=> 2,3-Dimethyl-5-phytylquinol. 2-Methyl-6-phytylquinol + S-Adenosyl-L-methionine <=> 2,3-Dimethyl-5-phytylquinol + S-Adenosyl-L-homocysteine (R07501, EC 2.1.1.295). Catalysed by MPBQ/MSBQ methyltransferase: DV707_17885.
  6-Geranylgeranyl-2-methylbenzene-1,4-diol <=> 6-Geranylgeranyl-2,3-dimethylbenzene-1,4-diol. S-Adenosyl-L-methionine + 6-Geranylgeranyl-2-methylbenzene-1,4-diol <=> S-Adenosyl-L-homocysteine + 6-Geranylgeranyl-2,3-dimethylbenzene-1,4-diol (R10710, EC 2.1.1.295). Catalysed by MPBQ/MSBQ methyltransferase: DV707_17885.
  Geranylgeranyl diphosphate <=> Prephytoene diphosphate. 2 Geranylgeranyl diphosphate <=> Diphosphate + Prephytoene diphosphate (R02065, EC 2.5.1.32). Catalysed by 15-cis-phytoene synthase: DV707_06370.
  Prephytoene diphosphate <=> 15-cis-Phytoene. Prephytoene diphosphate <=> Diphosphate + 15-cis-Phytoene (R04218, EC 2.5.1.32). Catalysed by 15-cis-phytoene synthase: DV707_06370.
  Isochorismate <=> 2-Succinyl-5-enolpyruvyl-6-hydroxy-3-cyclohexene-1-carboxylate. Isochorismate + 2-Oxoglutarate <=> 2-Succinyl-5-enolpyruvyl-6-hydroxy-3-cyclohexene-1-carboxylate + CO2 (R08165, EC 2.2.1.9). Catalysed by 2-succinyl-5-enolpyruvyl-6-hydroxy-3-cyclohexene-1-carboxylate synthase: DV707_09565.
  (1R,6R)-6-Hydroxy-2-succinylcyclohexa-2,4-diene-1-carboxylate <=> 2-Succinylbenzoate. 2-Succinylbenzoate + H2O <=> (1R,6R)-6-Hydroxy-2-succinylcyclohexa-2,4-diene-1-carboxylate (R04031, EC 4.2.1.113). Catalysed by o-succinylbenzoate synthase: DV707_09525.
  2-Succinylbenzoate <=> 2-Succinylbenzoyl-CoA. ATP + 2-Succinylbenzoate + CoA <=> AMP + Diphosphate + 2-Succinylbenzoyl-CoA (R04030, EC 6.2.1.26). Catalysed by o-succinylbenzoate---CoA ligase: DV707_10115.
  2-Succinylbenzoyl-CoA <=> 1,4-Dihydroxy-2-naphthoyl-CoA. 2-Succinylbenzoyl-CoA <=> 1,4-Dihydroxy-2-naphthoyl-CoA + H2O (R07263, EC 4.1.3.36). Catalysed by naphthoate synthase: DV707_09560.
  L-Glutamate <=> L-Glutamyl-tRNA(Glu). tRNA(Glu) + L-Glutamate + ATP <=> L-Glutamyl-tRNA(Glu) + Diphosphate + AMP (R05578, EC 6.1.1.17). Catalysed by glutamyl-tRNA synthetase: DV707_05225.
  D-Ribulose 1,5-bisphosphate <=> 2-Phosphoglycolate + 3-Phospho-D-glycerate. D-Ribulose 1,5-bisphosphate + Oxygen <=> 3-Phospho-D-glycerate + 2-Phosphoglycolate (R03140, EC 4.1.1.39). Catalysed by ribulose-bisphosphate carboxylase large chain: rbcL (DV707_08735).
  2-Phosphoglycolate <=> Glycolate. 2-Phosphoglycolate + H2O <=> Glycolate + Orthophosphate (R01334, EC 3.1.3.18). Catalysed by phosphoglycolate phosphatase: DV707_03425, DV707_05110; phosphoglycolate phosphatase: DV707_00045, DV707_06805.
  Glyoxylate + L-Glutamate <=> 2-Oxoglutarate + Glycine. Glycine + 2-Oxoglutarate <=> Glyoxylate + L-Glutamate (R00372, EC 2.6.1.44). Catalysed by alanine-glyoxylate transaminase / serine-glyoxylate transaminase / serine-pyruvate transaminase: DV707_13990.
  Glycine <=> L-Serine. 5,10-Methylenetetrahydrofolate + Glycine + H2O <=> Tetrahydrofolate + L-Serine (R00945, EC 2.1.2.1). Catalysed by glycine hydroxymethyltransferase: DV707_05125, DV707_15260.
  L-Serine + Glyoxylate <=> Hydroxypyruvate + Glycine (R00588, EC 2.6.1.45). Catalysed by alanine-glyoxylate transaminase / serine-glyoxylate transaminase / serine-pyruvate transaminase: DV707_13990.
  Hydroxypyruvate <=> D-Glycerate. D-Glycerate + NAD+ <=> Hydroxypyruvate + NADH + H+ (R01388, EC 1.1.1.26). Catalysed by glyoxylate reductase: DV707_10470, DV707_16695.
  Glycine <=> Ammonia. Glycine + Tetrahydrofolate + NAD+ <=> 5,10-Methylenetetrahydrofolate + Ammonia + CO2 + NADH + H+ (R01221, EC 1.4.1.27). Catalysed by glycine cleavage system P protein (glycine dehydrogenase) subunit 1: DV707_03990, DV707_14775; glycine cleavage system P protein (glycine dehydrogenase) subunit 2: DV707_03995, DV707_14770; dihydrolipoyl dehydrogenase: lpdA (DV707_07840), lpdA (DV707_14765); glycine cleavage system T protein (aminomethyltransferase): DV707_02005, gcvT (DV707_03980), DV707_04180, gcvT (DV707_14785); glycine cleavage system H protein: gcvH (DV707_03985), gcvH (DV707_14780).
  D-Ribulose 5-phosphate <=> L-3,4-Dihydroxybutan-2-one 4-phosphate. D-Ribulose 5-phosphate <=> L-3,4-Dihydroxybutan-2-one 4-phosphate + Formate (R07281, EC 4.1.99.12). Catalysed by 3,4-dihydroxy 2-butanone 4-phosphate synthase: ribB (DV707_02585).
  5-Amino-6-(1-D-ribitylamino)uracil + L-3,4-Dihydroxybutan-2-one 4-phosphate <=> 6,7-Dimethyl-8-(D-ribityl)lumazine. 5-Amino-6-(1-D-ribitylamino)uracil + L-3,4-Dihydroxybutan-2-one 4-phosphate <=> 6,7-Dimethyl-8-(D-ribityl)lumazine + 2 H2O + Orthophosphate (R04457, EC 2.5.1.78). Catalysed by 6,7-dimethyl-8-ribityllumazine synthase: DV707_08665.
  6,7-Dimethyl-8-(D-ribityl)lumazine <=> Riboflavin. 2 6,7-Dimethyl-8-(D-ribityl)lumazine <=> Riboflavin + 5-Amino-6-(1-D-ribitylamino)uracil (R00066, EC 2.5.1.9). Catalysed by riboflavin synthase: DV707_13730.
  FMN <=> FAD. ATP + FMN <=> Diphosphate + FAD (R00161, EC 2.7.7.2). Catalysed by FAD synthetase: DV707_11065.
  D-Mannose 6-phosphate <=> D-Mannose 1-phosphate (R01818, EC 5.4.2.8). Catalysed by phosphomannomutase / phosphoglucomutase: glmM (DV707_01020).

This pathway is Biosynthesis of secondary metabolites - Halobellus limi.
KEGG pathway hlm01110
Class: Pathway map
